AGORA2 Enterococcus faecalis JH1: Alanine and aspartate metabolism
Organism: Enterococcus faecalis JH1
8 reactions and 9 genes.

1. Argininosuccinate Lyase, EC 4.3.2.1
   N(omega)-(L-Arginino)succinate ⇌ L-arginine + Fumarate  (cytosol)
   Genes: 565648.4.1890_25.peg
   Rhea 24023; KEGG R01086; MetaNetX MNXR95948

2. N-Acetyl-L-Aspartate Amidohydrolase, EC 3.5.1.15
   N-acetyl-L-aspartate(2-) + H2O → Acetate + L-aspartate  (cytosol)
   Genes: EFIG_RS10510
   MetaNetX MNXR101806

3. L-aspartate 4-carboxy-lyase (L-alanine-forming), EC 4.1.1.12
   L-aspartate + H+ ⇌ L-alanine + CO2  (cytosol)
   Genes: 565648.4.373.peg

4. Alanine glyoxylate aminotransferase (irreversible), EC 2.6.1.44
   L-alanine + glyoxylate → Glycine + Pyruvate  (cytosol)
   Genes: EFIG_RS11435 and EFIG_RS11435
   MetaNetX MNXR574

5. Alanine Racemase, EC 5.1.1.1
   L-alanine ⇌ D-alanine  (cytosol)
   Genes: 565648.4.190.peg
   Rhea 20252; KEGG R00401; MetaNetX MNXR95693

6. D-alanine--D-alanine ligase (EC 6.3.2.4)
   2 D-alanine + ATP → ADP + D-Alanyl-D-alanine + H+ + phosphate  (cytosol)
   MetaNetX MNXR614

7. Aspartate Transaminase, EC 2.6.1.1
   2-Oxoglutarate + L-aspartate ⇌ L-glutamate + Oxaloacetate  (cytosol)
   Genes: 565648.4.1258.peg or 565648.4.1900.peg or 565648.4.229.peg
   Rhea 21827; KEGG R00355; MetaNetX MNXR96079

8. L-Asparagine Amidohydrolase / Cyanoamino Acid Metabolism / Nitrogen Metabolism Ec:3.5.1.1 Ec:3.5.1.38
   L-asparagine + H2O → L-aspartate + Ammonium  (cytosol)
   Genes: 565648.4.574_15.peg
   MetaNetX MNXR81754